Path2Models BMID000000141571: Reactions with no subsystem (part 5 of 5)
Organism: Corynebacterium diphtheriae (strain HC02)
631 reactions and 310 genes.

- H2O + single-stranded DNA <=> a single-stranded oligodeoxyribonucleotide + a nucleoside monophosphate in the intracellular. MNXR61637_i (EC 3.1.11.6), encoded by MetaCyc_GI5N_869_MONOMER or MetaCyc_GI5N_870_MONOMER.
- H2O + oligonucleotide <=> a nucleoside monophosphate in the intracellular. MNXR61639_i (EC 3.1.13.3), encoded by MetaCyc_GI5N_1784_MONOMER.
- DNA <=> a nucleoside monophosphate in the intracellular. MNXR37948_i (EC 3.1.11.-), encoded by MetaCyc_GI5N_1511_MONOMER.
- a tRNA precursor with a 5' extension and a long 3' trailer <=> a tRNA precursor with a 5' extension + a nucleoside monophosphate in the intracellular. MNXR37944_i (EC 3.1.13.1), no gene assigned.
- a polycistronic tRNA precursor <=> a polycistronic tRNA precursor + a tRNA precursor with a 5' extension and a long 3' trailer in the intracellular. MNXR24306_i (EC 3.1.26.12), encoded by MetaCyc_GI5N_1740_MONOMER.
- H2O + DNA <=> a double stranded DNA with 5'-terminal phosphate in the intracellular. MNXR61646_i (EC 3.1.21.4, 3.1.21.5), encoded by MetaCyc_GI5N_1978_MONOMER.
- ATP + DNA <=> ADP + a double stranded DNA with 5'-terminal phosphate + phosphate in the intracellular. MNXR36856_i (EC 3.1.21.3), encoded by MetaCyc_GI5N_2232_MONOMER or MetaCyc_GI5N_2233_MONOMER or MetaCyc_GI5N_2234_MONOMER.
- H2O + DNA <=> a 5'-phospho terminated DNA + a 3'-hydroxy terminated DNA in the intracellular. MNXR61647_i (EC 3.1.21.7), encoded by MetaCyc_GI5N_807_MONOMER.
- acetate + ATP + a [citrate-lyase] (thiol form) <=> diphosphate(3-) + AMP + a [citrate-lyase] (acetyl form) in the intracellular. MNXR20224_i (EC 6.2.1.22), no gene assigned.
- S-acetylphosphopantotheine(2-) + a [citrate-lyase] (thiol form) <=> D-pantetheine 4'-phosphate + a [citrate-lyase] (acetyl form) in the intracellular. MNXR19391_i (EC 2.3.1.49), no gene assigned.
- 6 H2O + a [citrate-lyase] (acetyl form) <=> 6 acetate + a [citrate-lyase] (thiol form) in the intracellular. MNXR20227_i (EC 3.1.2.16), no gene assigned.
- H(+) + diphosphate(3-) + GTP <=> H(+) + guanosine 3'-diphosphate 5'-triphosphate + H2O in the intracellular. MNXR63945_i (EC 3.1.7.2), encoded by MetaCyc_GI5N_1302_MONOMER.
- 2 H2O + acetaldehyde <=> hydrogen peroxide + ethanol in the intracellular. MNXR1047_i (EC 1.11.1.6), encoded by MetaCyc_GI5N_252_MONOMER.
- CoA + 3-oxo-fatty acyl-CoA(4-) <=> acetyl-CoA(4-) + a 2,3,4-saturated fatty acyl CoA in the intracellular. MNXR61995_i (EC 2.3.1.16), no gene assigned.
- H(+) + CoA + H2O + N-acetylglutaminylglutamine <=> acetyl-CoA(4-) + 2 L-glutamine zwitterion in the intracellular. MNXR63000_i, no gene assigned.
- H2O + 3-[(3aS,4S,5R,7aS)-5-hydroxy-7a-methyl-1-oxo-octahydro-1H-inden-4-yl]-3-oxopropanoyl-CoA <=> H(+) + 3-[(3aS,4S,5R,7aS)-5-hydroxy-7a-methyl-1-oxo-octahydro-1H-indene-4-carboxylate + acetyl-CoA(4-) in the intracellular. MNXR22346_i (EC 3.1.2.-), no gene assigned.
- L-glutamate + N-acetylglutaminylglutamine amide <=> L-glutamine zwitterion + N-acetylglutaminylglutamine in the intracellular. MNXR63001_i, encoded by MetaCyc_GI5N_1224_MONOMER.
- ADP + an N10-formyl-tetrahydrofolate + phosphate <=> a tetrahydrofolate-glutamate + ATP + formate in the intracellular. MNXR22734_i (EC 6.3.4.3), encoded by MetaCyc_GI5N_1192_MONOMER.
- a tetrahydrofolate-glutamate + ATP + L-glutamate <=> a tetrahydrofolate-glutamate + ADP + phosphate in the intracellular. MNXR37108_i (EC 6.3.2.17), encoded by MetaCyc_GI5N_1753_MONOMER.
- 2 H2O + an oxidized electron acceptor <=> hydrogen peroxide + AH2 in the intracellular. donor:hydrogen-peroxide oxidoreductase (EC 1.11.1.16, 1.11.1.21, 1.11.1.7), encoded by MetaCyc_GI5N_252_MONOMER. KEGG R03532.
- H(+) + AH2 + N-methylmyosmine <=> (S)-nicotine + an oxidized electron acceptor in the intracellular. MNXR62777_i (EC 1.3.99.-), no gene assigned.
- (S)-6-hydroxynicotinium(1+) + AH2 <=> (S)-nicotine + H2O + an oxidized electron acceptor in the intracellular. MNXR56691_i (EC 1.5.99.4), no gene assigned.
- H2O + an oxidized electron acceptor + 4-oxo-4-(pyridin-3-yl)butanoate <=> AH2 + 4-(6-hydroxypyridin-3-yl)-4-oxobutanoate in the intracellular. MNXR62780_i, no gene assigned.
- H2O + an oxidized electron acceptor + (R)-nicotine <=> (R)-6-hydroxynicotinium + AH2 in the intracellular. MNXR58209_i (EC 1.5.99.4), no gene assigned.
- H2O + dATP + an oxidized flavodoxin <=> ATP + a reduced flavodoxin in the intracellular. MNXR24365_i, no gene assigned.
- 5'-deoxy-5'-fluoroadenosine + phosphate <=> 5-fluoro-5-deoxy-D-ribose-1-phosphate + adenine in the intracellular. MNXR21687_i (EC 2.4.2.1), encoded by MetaCyc_GI5N_234_MONOMER.
- (5-hydroxyindol-3-yl)acetaldehyde + L-cysteine zwitterion <=> 5-hydroxyindole thiazolidine carboxylate + H2O in the intracellular. MNXR21031_i, no gene assigned.
- H(+) + HSO(3)(-) <=> HSO(3)(-) in the intracellular. MNXR23192_i, no gene assigned.
- CoA + O-succinyl-L-homoserinate(1-) <=> L-homoserine zwitterion + succinyl-CoA in the intracellular. MNXR61980_i (EC 2.3.1.46), no gene assigned.
- (R)-methylmalonyl-CoA <=> succinyl-CoA in the intracellular. MNXR62033_i (EC 5.4.99.2), encoded by MetaCyc_GI5N_1212_MONOMER or MetaCyc_GI5N_1213_MONOMER.
- H2O + a trans-2-enoyl-CoA <=> a (3R)-3-hydroxyacyl-CoA in the intracellular. MNXR22911_i (EC 4.2.1.119), encoded by MetaCyc_GI5N_747_MONOMER or MetaCyc_GI5N_819_MONOMER.
- a cis-2-enoyl-CoA + H2O <=> a (3R)-3-hydroxyacyl-CoA in the intracellular. MNXR22956_i (EC 4.2.1.17), encoded by MetaCyc_GI5N_747_MONOMER or MetaCyc_GI5N_819_MONOMER.
- pyruvate + hydroxylamine <=> H2O + pyruvate oxime in the intracellular. MNXR22557_i, no gene assigned.
- pyruvate + N-acetyl-alpha-D-mannosamine <=> N-acetylneuraminate in the intracellular. MNXR61854_i (EC 4.1.3.3), no gene assigned.
- 2 a biotinylated [BCCP monomer] <=> a biotinylated [BCCP dimer] in the intracellular. MNXR22800_i, no gene assigned.
- ATP + an N10-formyl-tetrahydrofolate + L-glutamate <=> ADP + an N10-formyl-tetrahydrofolate + phosphate in the intracellular. MNXR37110_i (EC 6.3.2.17), encoded by MetaCyc_GI5N_1753_MONOMER.
- a 5,10-methylene-tetrahydrofolate + ATP + L-glutamate <=> a 5,10-methylene-tetrahydrofolate + ADP + phosphate in the intracellular. MNXR37935_i (EC 6.3.2.17), encoded by MetaCyc_GI5N_1753_MONOMER.
- (6R)-5,10-methylenetetrahydrofolate + H2O <=> formaldehyde + (6S)-5,6,7,8-tetrahydrofolate in the intracellular. R09093, no gene assigned. KEGG R09093.
- 2 H2O + formaldehyde <=> methanol + hydrogen peroxide in the intracellular. methanol:hydrogen-peroxide oxidoreductase (EC 1.11.1.21, 1.11.1.6, 1.11.1.7), encoded by CDHC02_0242. KEGG R00602.
- (6S)-5,6,7,8-tetrahydrofolate + N-formylmethionyl-tRNA(fMet) <=> 10-formyltetrahydrofolate(2-) + L-methionyl-tRNA(fMet) in the intracellular. MNXR62026_i (EC 2.1.2.9), encoded by MetaCyc_GI5N_1260_MONOMER.
- isocitrate(3-) <=> citrate in the intracellular. citrate hydroxymutase (EC 4.2.1.3), encoded by CDHC02_1190. KEGG R01324.
- (2S)-2-isopropylmalate(2-) <=> (2R,3S)-3-isopropylmalate(2-) in the intracellular. 3-isopropylmalate dehydratase (EC 4.2.1.33), encoded by CDHC02_1037 or CDHC02_1038 or MetaCyc_GI5N_1063_MONOMER or MetaCyc_GI5N_1064_MONOMER. KEGG R10170.
- (6R)-5,10-methenyltetrahydrofolate + ADP + phosphate <=> (6S)-5-formyltetrahydrofolate(2-) + ATP in the intracellular. MNXR2316_i (EC 6.3.3.2), no gene assigned.
- an AP(apurinic or apyrimidinic) site created by glycosylic bond cleavage <=> a damaged DNA (purine or pyrimidine) in the intracellular. MNXR24139_i (EC 3.2.2.23), encoded by MetaCyc_GI5N_1467_MONOMER.
- a (R)-3-hydroxycerotoyl-[acp] <=> a trans-hexacos-2-enoyl-[acp] + H2O in the intracellular. MNXR20822_i (EC 2.3.1.-), no gene assigned.
- 3-methyladenine + a DNA containing a purinic site <=> a DNA with alkylated adenine + H2O in the intracellular. MNXR24216_i (EC 3.2.2.20), encoded by MetaCyc_GI5N_141_MONOMER.
- ATP + protein polypeptide chain <=> a phosphoprotein + ADP in the intracellular. ATP:protein phosphotransferase (EC 2.7.1.13, 2.7.11.1, 2.7.11.10, 2.7.11.11, 2.7.11.12, 2.7.11.13, 2.7.11.17, 2.7.11.21, 2.7.11.22, 2.7.11.24, 2.7.11.25, 2.7.11.30, 2.7.11.8, 2.7.11.9, 2.7.12.1, 2.7.12.2), encoded by MetaCyc_GI5N_50_MONOMER or MetaCyc_GI5N_51_MONOMER or MetaCyc_GI5N_1537_MONOMER or MetaCyc_GI5N_2011_MONOMER. KEGG R00162.
- S-methyl-5-thio-D-ribulose 1-phosphate(2-) <=> 1-methylthio-xylulose 5-phosphate: C6H11O7PS in the intracellular. RXN-14006, no gene assigned.
- ATP + double-stranded DNA <=> a negatively supercoiled DNA + ADP + phosphate in the intracellular. MNXR61838_i (EC 5.99.1.3), encoded by MetaCyc_GI5N_5_MONOMER or MetaCyc_GI5N_9_MONOMER.
- a negatively supercoiled DNA <=> a relaxed DNA in the intracellular. MNXR20040_i (EC 5.99.1.2), encoded by MetaCyc_GI5N_299_MONOMER.
- H2O + 1D-myo-inositol (2) monophosphate <=> myo-inositol + phosphate in the intracellular. MNXR63326_i, no gene assigned.
- myo-inositol + phosphate <=> 1D-myo-inositol (5)-monophosphate + H2O in the intracellular. MNXR62244_i (EC 3.1.3.25), encoded by MetaCyc_GI5N_761_MONOMER or MetaCyc_GI5N_1343_MONOMER or MetaCyc_GI5N_1483_MONOMER.
- H2O + 1D-myo-inositol 6-phosphate(2-) <=> myo-inositol + phosphate in the intracellular. MNXR58022_i (EC 3.1.3.25), encoded by MetaCyc_GI5N_761_MONOMER or MetaCyc_GI5N_1343_MONOMER or MetaCyc_GI5N_1483_MONOMER.
- H2O + myo-inositol monophosphate <=> myo-inositol + phosphate in the intracellular. MNXR37344_i (EC 3.1.3.25), encoded by MetaCyc_GI5N_761_MONOMER or MetaCyc_GI5N_1343_MONOMER or MetaCyc_GI5N_1483_MONOMER.
- H(+) + CoA + 3-hydroxy-2-isobutyrate <=> 3-hydroxy-2-methylpropanoyl-CoA(4-) + H2O in the intracellular. 3-Hydroxy-2-methylpropanoyl-CoA hydrolase (EC 3.1.2.4), encoded by MetaCyc_GI5N_819_MONOMER. KEGG R03352.
- H2O + methylacrylyl-CoA <=> 3-hydroxy-2-methylpropanoyl-CoA(4-) in the intracellular. MNXR62029_i (EC 4.2.1.17), encoded by MetaCyc_GI5N_747_MONOMER or MetaCyc_GI5N_819_MONOMER.
- single-stranded DNA <=> a short RNA Segment in the intracellular. MNXR63873_i (EC 2.7.7.-), encoded by MetaCyc_GI5N_1609_MONOMER.
- glycolaldehyde + 2-amino-6-(hydroxymethyl)-7,8-dihydropteridin-4-ol <=> 7,8-dihydromonapterin in the intracellular. MNXR62226_i (EC 4.1.2.25), encoded by MetaCyc_GI5N_1940_MONOMER.
- H(+) + 3-isopropenyl-6-oxoheptanoate <=> 7-hydroxy-4-isopropenyl-7-methyloxepan-2-one in the intracellular. MNXR24096_i (EC 1.14.13.105), no gene assigned.
- ATP + cob(I)yrinate a,c-diamide <=> adenosylcob(III)yrinate a,c-diamide + triphosphate(4-) in the intracellular. MNXR62102_i (EC 2.5.1.17), encoded by MetaCyc_GI5N_1423_MONOMER.
- (S)-4,5-dihydroxypentane-2,3-dione <=> (2S,4S)-2-methyl-2,4-dihydroxydihydrofuran-3-one in the intracellular. MNXR20792_i, no gene assigned.
- H2O + (2S,4S)-2-methyl-2,4-dihydroxydihydrofuran-3-one <=> (2S,4S)-2-methyl-2,3,3,4-tetrahydroxytetrahydrofuran in the intracellular. MNXR20794_i, no gene assigned.
- 2-acylglycerol <=> a monoacylglycerol in the intracellular. MNXR63184_i, no gene assigned.
- (S)-4,5-dihydroxypentane-2,3-dione <=> (2R,4S)-2-methyl-2,4-dihydroxydihydrofuran-3-one in the intracellular. MNXR62124_i, no gene assigned.
- H2O + (2R,4S)-2-methyl-2,4-dihydroxydihydrofuran-3-one <=> (2R,4S)-2-methyltetrahydrofuran-2,3,3,4-tetrol in the intracellular. MNXR62125_i, no gene assigned.
- 2-Hydroxy-2,4-pentadienoate <=> (3Z)-2-oxopent-3-enoate in the intracellular. MNXR63002_i, no gene assigned.
- 3-trans,5-cis-tetradecadienoyl-CoA <=> 2-trans,5-cis-tetradecadienoyl-CoA in the intracellular. MNXR63919_i, no gene assigned.
- H2O + 2-trans,5-cis-tetradecadienoyl-CoA <=> 3-hydroxy-5-cis-tetradecenoyl-CoA in the intracellular. MNXR24269_i, encoded by MetaCyc_GI5N_747_MONOMER or MetaCyc_GI5N_819_MONOMER.
- H2O + 5-chloro-4-hydroxy-2-oxopentanoate <=> 5-chloro-5-deoxy-D-ribonate in the intracellular. MNXR21669_i (EC 4.2.1.-), encoded by MetaCyc_GI5N_1028_MONOMER.
- H(+) + 5-chloro-5-deoxy-D-ribonate <=> 5-chloro-5-deoxy-D-ribono-γ-lactone + H2O in the intracellular. MNXR21666_i, no gene assigned.
- a tRNA pseudouridine38-40 <=> a tRNA uridine38-40 in the intracellular. MNXR48354_i (EC 5.4.99.12), encoded by MetaCyc_GI5N_512_MONOMER or MetaCyc_GI5N_1406_MONOMER.
- starch + H2O <=> a large-branched glucan in the intracellular. MNXR22478_i (EC 3.2.1.1), encoded by MetaCyc_GI5N_23_MONOMER or MetaCyc_GI5N_997_MONOMER.
- (S)-methylmalonyl-CoA <=> (R)-methylmalonyl-CoA in the intracellular. MNXR62032_i (EC 5.1.99.1), encoded by MetaCyc_GI5N_987_MONOMER.
- a DNA segment <=> a DNA segment in reverse orientation in the intracellular. MNXR24194_i (EC 5.99.1.-), encoded by MetaCyc_GI5N_1385_MONOMER.
- a (R)-3-hydroxylignoceroyl-[acp] <=> a trans-tetracos-2-enoyl-[acp] + H2O in the intracellular. MNXR24544_i (EC 2.3.1.-), no gene assigned.
- a (R)-3-hydroxyarachidoyl-[acp] <=> a trans-eicos-2-enoyl-[acp] + H2O in the intracellular. MNXR24494_i (EC 2.3.1.-), no gene assigned.
- H(+) + GMP(3-) + adenosylcobalamin 5'-phosphate <=> adenosylcobinamide-GDP + alpha-ribazole 5'-phosphate(2-) in the intracellular. MNXR11325_i (EC 2.7.8.26), encoded by MetaCyc_GI5N_1556_MONOMER.
- 4 H2O + 2 a peptidoglycan dimer (mycobacteria) <=> H(+) + a peptidoglycan with D,D cross-links (mycobacteria) + 4 D-alanine zwitterion + ω, mono-trans,octa-cis-decaprenyl diphosphate in the intracellular. MNXR21182_i, encoded by MetaCyc_GI5N_271_MONOMER.
- H(+) + ω, mono-trans,octa-cis-decaprenyl diphosphate + a peptidoglycan dimer (mycobacteria) <=> 2 N-acetylglucosamine--N-acetylmuramyl-(pentapeptide) pyrophosphoryl-decaprenol in the intracellular. MNXR21372_i (EC 2.4.1.-), encoded by MetaCyc_GI5N_271_MONOMER.
- H(+) + N-acetylglucosamine--N-acetylmuramyl-(pentapeptide) pyrophosphoryl-decaprenol + UDP <=> N-acetylmuramoyl-pentapeptide-diphospho-decaprenol + UDP-N-acetyl-alpha-D-glucosamine(2-) in the intracellular. MNXR62270_i (EC 2.4.1.227), encoded by MetaCyc_GI5N_1520_MONOMER.
- UDP-N-acetylmuramoyl-L-alanyl-D-glutamyl-6-carboxy-L-lysyl-D-alanyl-D-alanine + trans,octacis-decaprenyl phosphate <=> N-acetylmuramoyl-pentapeptide-diphospho-decaprenol + UMP(2-) in the intracellular. MNXR62269_i (EC 2.7.8.-), encoded by MetaCyc_GI5N_1523_MONOMER.
- ditrans,octacis-undecaprenyl phosphate + UDP-N-acetylmuramoyl-L-alanyl-γ-D-glutamyl-L-lysyl-D-alanine <=> N-acetylmuramoyl-L-alanyl-γ-D-glutamyl-L-lysyl- D-alanyl-diphosphoundecaprenol + UMP(2-) in the intracellular. MNXR37391_i (EC 2.7.8.13), encoded by MetaCyc_GI5N_1523_MONOMER.
- H(+) + N-acetylmuramoyl-L-alanyl-D-glutamyl-L-lysyl-D-alanine-diphosphoundecaprenyl-N-acetylglucosamine + UDP <=> N-acetylmuramoyl-L-alanyl-γ-D-glutamyl-L-lysyl- D-alanyl-diphosphoundecaprenol + UDP-N-acetyl-alpha-D-glucosamine(2-) in the intracellular. MNXR62354_i (EC 2.4.1.227), encoded by MetaCyc_GI5N_1520_MONOMER.
- UDP-N-acetylmuramoyl-L-alanyl-gamma-D-glutamyl-L-lysyl-D-alanyl-D-alanine(3-) + ditrans,octacis-undecaprenyl phosphate <=> undecaprenyldiphosphonato-N-acetylmuramoyl-L-alanyl-D-gamma-glutamyl-L-lysyl-D-alanyl-D-alanine + UMP(2-) in the intracellular. MNXR36198_i (EC 2.7.8.13), encoded by MetaCyc_GI5N_1523_MONOMER.
- 4 H2O + 2 a peptidoglycan dimer (mycobacteria) <=> H(+) + a peptidoglycan with L,D cross-links (mycobacteria) + 4 D-alanine zwitterion + ω, mono-trans,octa-cis-decaprenyl diphosphate in the intracellular. MNXR21181_i, encoded by MetaCyc_GI5N_1787_MONOMER.
- D-alanine zwitterion + a N-acetylglucosamine--N-acetylmuramyl-(tetrapeptide) pyrophosphoryl-undecaprenol <=> a lipid II + H2O in the intracellular. MNXR19851_i (EC 3.4.16.4), encoded by MetaCyc_GI5N_599_MONOMER or MetaCyc_GI5N_1947_MONOMER.
- H(+) + a peptidoglycan tetramer with L,D cross-links (L-lys-D-Asn-L-Lys) + 4 D-alanine zwitterion + Undecaprenyl diphosphate <=> 2 a peptidoglycan dimer (tetrapeptide) + 3 H2O in the intracellular. MNXR62356_i (EC 3.4.16.-), no gene assigned.
- D-alanine zwitterion + UDP-N-acetylmuramoyl-L-alanyl-D-glutamyl-meso-2,6-diaminoheptanedioate-D-alanine(4-) <=> UDP-N-acetylmuramoyl-L-alanyl-D-glutamyl-6-carboxy-L-lysyl-D-alanyl-D-alanine + H2O in the intracellular. UDP-N-acetylmuramoyl-L-alanyl-D-glutamyl-6-carboxy-L-lysyl-D-alanyl-D-alanine carboxypeptidase (EC 3.4.17.8), encoded by MetaCyc_GI5N_599_MONOMER. KEGG R08850.
- a peptidoglycan dimer (meso-diaminopimelate containing) + 2 H2O <=> a peptidoglycan with D,D cross-links (meso-diaminopimelate containing) + 2 D-alanine zwitterion + Undecaprenyl diphosphate in the intracellular. MNXR62348_i (EC 3.4.16.4), encoded by MetaCyc_GI5N_599_MONOMER.
- H(+) + a peptidoglycan with D,D cross-link (E. faecium) + 4 D-alanine zwitterion + Undecaprenyl diphosphate <=> 2 a peptidoglycan dimer (E. faeciums) + 3 H2O in the intracellular. MNXR62358_i (EC 3.4.16.4), encoded by MetaCyc_GI5N_599_MONOMER.
- H(+) + a peptidoglycan with D,D cross-link (S. aureus) + 4 D-alanine zwitterion + Undecaprenyl diphosphate <=> 2 a peptidoglycan dimer (S. aureus) + 3 H2O in the intracellular. MNXR62278_i (EC 3.4.16.4), encoded by MetaCyc_GI5N_599_MONOMER.
- D-alanine zwitterion + UDP-N-acetylmuramoyl-L-alanyl-γ-D-glutamyl-L-lysyl-D-alanine <=> UDP-N-acetylmuramoyl-L-alanyl-gamma-D-glutamyl-L-lysyl-D-alanyl-D-alanine(3-) + H2O in the intracellular. MNXR35070_i (EC 3.4.17.14), encoded by MetaCyc_GI5N_599_MONOMER.
- H(+) + UDP-N-acetylmuramoyl-L-alanyl-gamma-D-glutamyl-L-lysyl-D-alanyl-D-alanine(3-) + ADP + phosphate <=> ATP + D-alanyl-D-alanine + UDP-N-acetylmuramoyl-L-alanyl-D-gamma-glutamyl-L-lysine(3-) in the intracellular. MNXR26369_i (EC 6.3.2.10), encoded by MetaCyc_GI5N_1524_MONOMER.
- undecaprenyldiphosphonato-N-acetyl-(N-acetylglucosaminyl)muramoyl-L-alanyl-gamma-D-glutamyl-L-lysyl-D-alanyl-D-alanine + peptidoglycan <=> peptidoglycan + Undecaprenyl diphosphate in the intracellular. MNXR61525_i (EC 2.4.1.129), encoded by MetaCyc_GI5N_271_MONOMER.
- H(+) + a peptidoglycan dimer (meso-diaminopimelate containing) + Undecaprenyl diphosphate <=> 2 N-acetylmuramoyl-L-alanyl-D-glutamyl-meso-2,6-diaminopimelyl-D-alanyl-D-alanine-diphosphoundecaprenyl-N-acetylglucosamine in the intracellular. MNXR63920_i (EC 2.4.1.129), encoded by MetaCyc_GI5N_1526_MONOMER.
- cleaved repressor LexA <=> repressor LexA in the intracellular. MNXR19906_i (EC 3.4.21.88), encoded by MetaCyc_GI5N_1365_MONOMER.
- H(+) + alpha-D-galactose 1-phosphate(2-) + ADP <=> ATP + alpha-D-galactose in the intracellular. MNXR20373_i (EC 2.7.1.6), encoded by MetaCyc_GI5N_945_MONOMER.
- beta-D-galactose <=> alpha-D-galactose in the intracellular. MNXR8754_i (EC 5.1.3.3, 5.1.3.-), encoded by MetaCyc_GI5N_941_MONOMER.
- H(+) + 2-O-(alpha-D-glucopyranosyl)-3-O-phospho-D-glycerate + UDP <=> 3-phospho-D-glycerate + UDP-D-glucose(2-) in the intracellular. MNXR58968_i (EC 2.4.1.-, 2.4.1.266), encoded by MetaCyc_GI5N_914_MONOMER.
- H(+) + 2-O-(alpha-D-glucopyranosyl)-3-O-phospho-D-glycerate + ribonucleoside diphosphate <=> 3-phospho-D-glycerate + an NDP-α-D-glucose in the intracellular. MNXR36657_i (EC 2.4.1.266), encoded by MetaCyc_GI5N_914_MONOMER.
- a glucosylated glycogenin + UDP <=> a glucosylated glycogenin + UDP-D-glucose(2-) in the intracellular. MNXR63367_i (EC 2.4.1.11), encoded by MetaCyc_GI5N_920_MONOMER.
- aldehydo-D-xylose <=> D-xylulose in the intracellular. MNXR32942_i (EC 5.3.1.5), no gene assigned.
- H(+) + D-xylulose 5-phosphate(2-) + ADP <=> ATP + D-xylulose in the intracellular. MNXR5372_i (EC 2.7.1.17), encoded by MetaCyc_GI5N_1656_MONOMER.
- H2O + 3-trans,5-cis-tetradecadienoyl-CoA <=> H(+) + CoA + 3-trans,5-cis-tetradecadienoate in the intracellular. MNXR63918_i (EC 3.1.2.-), encoded by MetaCyc_GI5N_1312_MONOMER.
- H2O + Asn-tRNA(Asn) <=> 2 H(+) + L-asparagine zwitterion + tRNA(Asn) in the intracellular. MNXR62606_i (EC 3.1.1.29), encoded by MetaCyc_GI5N_826_MONOMER or MetaCyc_GI5N_828_MONOMER.
- DNA combined with exogenous DNA to form a recombinational junction <=> resolution of recombinational junction formation of two intact strands in the intracellular. MNXR19655_i (EC 3.1.22.4), encoded by MetaCyc_GI5N_1310_MONOMER.
- H2O + N-substituted aminoacyl-tRNA <=> an N-substituted amino acid + polynucleotide in the intracellular. MNXR61873_i (EC 3.1.1.29), encoded by MetaCyc_GI5N_826_MONOMER or MetaCyc_GI5N_828_MONOMER.
- peptidylproline (ω = 180) <=> peptidylproline (ω = 0) in the intracellular. MNXR49336_i (EC 5.2.1.8), encoded by MetaCyc_GI5N_28_MONOMER or MetaCyc_GI5N_744_MONOMER or MetaCyc_GI5N_1299_MONOMER.
- H2O + 4-coumaroyl-CoA <=> 3-(4-hydroxyphenyl)-3-hydroxy-propionyl-CoA in the intracellular. MNXR21330_i (EC 4.2.1.17), encoded by MetaCyc_GI5N_747_MONOMER or MetaCyc_GI5N_819_MONOMER.
- H(+) + serine zwitterion + phosphate <=> H(+) + O-phosphonatooxyserine(2-) + H2O in the intracellular. MNXR56429_i (EC 3.1.3.3), encoded by MetaCyc_GI5N_1814_MONOMER.
- ADP + single-stranded DNA + phosphate <=> a supercoiled duplex DNA + ATP in the intracellular. MNXR63871_i, encoded by MetaCyc_GI5N_677_MONOMER or MetaCyc_GI5N_730_MONOMER or MetaCyc_GI5N_770_MONOMER or MetaCyc_GI5N_946_MONOMER or MetaCyc_GI5N_1072_MONOMER or MetaCyc_GI5N_1092_MONOMER or MetaCyc_GI5N_1178_MONOMER or MetaCyc_GI5N_1357_MONOMER or MetaCyc_GI5N_1810_MONOMER or MetaCyc_GI5N_2207_MONOMER.
- H2O + adenosylcobalamin 5'-phosphate <=> adenosylcobalamin + phosphate in the intracellular. MNXR9339_i (EC 3.1.3.73), no gene assigned.
- a cis-Δ3-decenoyl-[acp] <=> a trans-Δ2-decenoyl-[acp] in the intracellular. MNXR20037_i (EC 5.3.3.14), no gene assigned.
- a 3'-terminal unsaturated sugar + a 5'-phosphopolynucleotide <=> a DNA containing abasic site in the intracellular. MNXR20028_i (EC 4.2.99.18), encoded by MetaCyc_GI5N_277_MONOMER.
- H(+) + H2O + N-methylmyosmine <=> H(+) + pseudooxynicotine in the intracellular. MNXR62778_i, no gene assigned.
- GlcNAc-1,6-anhMurNAc-L-Ala-γ-D-Glu-DAP-D-Ala + H2O <=> N-acetyl-β-D-glucosamine(anhydrous)-N-acetylmuramate + L-alanyl-gamma-D-glutamyl-meso-diaminopimelate-D-alanine in the intracellular. MNXR24228_i (EC 3.5.1.28), encoded by MetaCyc_GI5N_1674_MONOMER.
- 4 H(+) + Blue pigment <=> 2 6,3-dihydroxy-2-pyridinone in the intracellular. MNXR62773_i, no gene assigned.
- H2O + 6,3-dihydroxy-2-pyridinone <=> 2-oxoglutaramate in the intracellular. MNXR62775_i, no gene assigned.
- H(+) + 6,3-dihydroxy-2-pyridinone <=> 6,3-dihydroxy-2-pyridinone in the intracellular. MNXR62774_i, no gene assigned.
- glycine + L-tyrosine zwitterion + L-aspartate(1-) + L-lysinium(1+) + L-threonine zwitterion + L-isoleucine zwitterion + L-leucine zwitterion + L-valine zwitterion + L-argininium(1+) + L-asparagine zwitterion + glutamate(1-) + L-glutamine zwitterion + L-proline + L-histidine zwitterion + L-alanine zwitterion + L-serine + L-cysteine zwitterion + L-methionine zwitterion + L-phenylalanine + L-tryptophan zwitterion + AMP + GMP(3-) + CMP + UMP(2-) + dAMP + dGMP(2-) + dCMP(2-) + dTMP + glycogen + ATP => ADP + phosphate + biomass in the biomass. BIOMASS_REACTION, no gene assigned.
- ATP + long chain polyphosphate <=> long chain polyphosphate + ADP in the intracellular. MNXR20651_i (EC 2.7.4.1), encoded by MetaCyc_GI5N_1958_MONOMER.
- beta-D-glucose + long chain polyphosphate <=> beta-D-glucose 6-phosphate(2-) + long chain polyphosphate in the intracellular. MNXR19557_i (EC 2.7.1.63), encoded by MetaCyc_GI5N_1344_MONOMER.
- H2O + long chain polyphosphate <=> long chain polyphosphate + phosphate in the intracellular. MNXR20341_i (EC 3.6.1.11), encoded by MetaCyc_GI5N_849_MONOMER.
- H(+) + isobutyryl-CoA + FAD <=> H(+) + FADH2 + methylacrylyl-CoA in the intracellular. MNXR62024_i (EC 1.3.8.-), encoded by MetaCyc_GI5N_1745_MONOMER.
- polypeptide <=> 2 polypeptide in the intracellular. MNXR19827_i (EC 3.4.11.-, 3.4.11.2, 3.4.21.-), encoded by MetaCyc_GI5N_280_MONOMER or MetaCyc_GI5N_790_MONOMER.